One subsystem of AGORA2 Staphylococcus aureus M1322, a genome-scale metabolic model of Staphylococcus aureus M1322, version 2.01: 9 reactions and 14 genes.

1. Acetyl Coenzyme A C-Acetyltransferase, EC 2.3.1.9
   2 Acetyl-CoA <=> Acetoacetyl-CoA + CoA  (cytosol)
   Genes: (U7U_RS14750 or U7U_RS15750 or U7U_RS14150) or (U7U_RS14750 or U7U_RS15750)
   Rhea 21039; KEGG R00238; MetaNetX MNXR95194

2. anthranilate synthase, EC 4.1.3.27
   chorismate + L-glutamine => anthranilate + L-glutamate + H+ + Pyruvate  (cytosol)
   Genes: 1158488.3.480_1.peg or 1158488.3.481_2.peg
   MetaNetX MNXR32743

3. anthranilate phosphoribosyltransferase, EC 2.4.2.18
   anthranilate + 5-Phospho-alpha-D-ribose 1-diphosphate => Diphosphate + N-(5-Phospho-D-ribosyl)anthranilate  (cytosol)
   Genes: 1158488.3.482_5.peg
   MetaNetX MNXR68365

4. phosphoribosylanthranilate isomerase, EC 5.3.1.24
   N-(5-Phospho-D-ribosyl)anthranilate <=> 1-(2-Carboxyphenylamino)-1-deoxy-D-ribulose 5-phosphate  (cytosol)
   Genes: 1158488.3.484_6.peg
   MetaNetX MNXR4422

5. indole-3-glycerol-phosphate synthase, EC 4.1.1.48
   1-(2-Carboxyphenylamino)-1-deoxy-D-ribulose 5-phosphate + H+ => C-(3-Indolyl)-glycerol 3-phosphate + CO2 + H2O  (cytosol)
   Genes: 1158488.3.483_9.peg
   MetaNetX MNXR3091

6. tryptophan synthase (indoleglycerol phosphate), EC 4.2.1.20
   C-(3-Indolyl)-glycerol 3-phosphate + L-serine => Glyceraldehyde 3-phosphate + H2O + L-tryptophan  (cytosol)
   Genes: 1158488.3.485_11.peg or 1158488.3.486_10.peg
   MetaNetX MNXR7565

7. (1S,2R)-1-C-(indol-3-yl)glycerol 3-phosphate, EC 4.2.1.20
   C-(3-Indolyl)-glycerol 3-phosphate <=> Glyceraldehyde 3-phosphate + Indole  (cytosol)
   Genes: U7U_RS06385 and U7U_RS06390
   MetaNetX MNXR9546

8. tryptophan synthase (indole), EC 4.2.1.122, 4.2.1.20
   Indole + L-serine => H2O + L-tryptophan  (cytosol)
   Genes: U7U_RS06390 and U7U_RS06385

9. anthranilate synthase 2, EC 4.1.3.27
   chorismate + Ammonium => anthranilate + H2O + H+ + Pyruvate  (cytosol)
   Genes: U7U_RS06360 and U7U_RS06365
   MetaNetX MNXR81688

Genes: U7U_RS14750, U7U_RS15750, U7U_RS14150, 1158488.3.482_5.peg, 1158488.3.480_1.peg, 1158488.3.481_2.peg, U7U_RS06360, U7U_RS06365, 1158488.3.483_9.peg, 1158488.3.484_6.peg, 1158488.3.485_11.peg, 1158488.3.486_10.peg, U7U_RS06390, U7U_RS06385

Subsystem: Tryptophan metabolism